A KEGG organism pathway
Organism: Xanthomonas citri pv. citri NT17 (Prokaryotes > Bacteria > other Gammaproteobacteria > Xanthomonas)
Derived from the reference map by orthology, which does not show that the pathway is active here.

[Reactions]
* sn-Glycerol 3-phosphate => 1-Acyl-sn-glycerol 3-phosphate. sn-Glycerol 3-phosphate + Acyl-CoA <=> 1-Acyl-sn-glycerol 3-phosphate + CoA (R00851, EC 2.3.1.15). Catalysed by glycerol-3-phosphate O-acyltransferase: J169_04447.
* 1-Acyl-sn-glycerol 3-phosphate => Phosphatidate. Phosphatidate + CoA <=> 1-Acyl-sn-glycerol 3-phosphate + Acyl-CoA (R02241, EC 2.3.1.51). Catalysed by 1-acyl-sn-glycerol-3-phosphate acyltransferase: J169_04275.
* Glycerol => sn-Glycerol 3-phosphate. ATP + Glycerol <=> ADP + sn-Glycerol 3-phosphate (R00847, EC 2.7.1.30). Catalysed by glycerol kinase: J169_00476.
* 1,2-Diacyl-sn-glycerol => Phosphatidate. ATP + 1,2-Diacyl-sn-glycerol <=> ADP + Phosphatidate (R02240, EC 2.7.1.107). Catalysed by diacylglycerol kinase (ATP): J169_00960.
* D-Glyceraldehyde <=> D-Glycerate. D-Glyceraldehyde + NAD+ + H2O <=> D-Glycerate + NADH + H+ (R01752, EC 1.2.1.3). Catalysed by aldehyde dehydrogenase (NAD+): J169_04417, J169_01005.
* D-Glycerate => 2-Phospho-D-glycerate. D-Glycerate + ATP <=> 2-Phospho-D-glycerate + ADP (R08572, EC 2.7.1.165). Catalysed by glycerate 2-kinase: J169_04541.
* Glycerol <=> D-Glyceraldehyde. Glycerol + NADP+ <=> D-Glyceraldehyde + NADPH + H+ (R01041, EC 1.1.1.2). Catalysed by alcohol dehydrogenase (NADP+): J169_00140.

This pathway is Glycerolipid metabolism - Xanthomonas citri pv. citri NT17.
KEGG pathway xcn00561
Class: Metabolism > Lipid metabolism
